One subsystem of 727.532 (emmamglass/ProbioticsAndWomensHealth), a genome-scale metabolic model of Haemophilus influenzae: 9 reactions and 10 genes.
The model file names no subsystems; reactions are grouped by the subsystem or pathway that their identifiers have in BiGG, VMH, KEGG or MetaCyc, so a group may be only a fragment of its pathway.
Identifiers like hit:NTHI0655 are KEGG genes, often of other species, which seem to stand in for this genome's matching genes.

- Floxuridine + ATP <=> 5-Fluorodeoxyuridine monophosphate + ADP + H+ in the cytosol. ATP:5-fluorodeoxyuridine 5'-phosphotransferase (EC 2.7.1.21), encoded by hit:NTHI0655.
- 5'-Deoxy-5-fluorocytidine + H2O + H+ <=> Doxifluridine + NH3 in the cytosol. 5'-deoxy-5-fluorocytidine aminohydrolase (EC 3.5.4.5), encoded by dau:Daud_2046 or hiw:NTHI477_00312.
- 6-Methylmercaptopurine + PRPP <=> 6-Methylthioinosine-5'-monophosphate + PPi + H+ in the cytosol. 6-Methylthiopurine 5'-Monophosphate Ribonucleotide:Diphosphate Phospho-D-Ribosyltransferase (EC 2.4.2.8), encoded by hiw:NTHI477_00584.
- Mercaptopurine + PRPP <=> 6-Thioinosine 5'-monophosphate + PPi + H+ in the cytosol. 6-Thioinosine 5'-Monophosphate:Diphosphate Phospho-D-Ribosyltransferase (EC 2.4.2.8), encoded by hiw:NTHI477_00584.
- 6-Thioinosine 5'-monophosphate + H2O + NAD <=> 6-Thioxanthine 5'-monophosphate + NADH + H+ in the cytosol. 6-thioinosine 5'-monophosphate:NAD+ oxidoreductase (EC 1.1.1.205), encoded by cbla:CBLAS_0458 or hih:NF38_04285.
- H2O + ATP + L-Glutamine + 6-Thioxanthine 5'-monophosphate <=> 6-Thioguanosine monophosphate + PPi + AMP + L-Glutamate + 3 H+ in the cytosol. 6-Thioxanthine 5'-Monophosphate:L-Glutamine Amido-Ligase (Amp-Forming) (EC 6.3.5.2), encoded by hiw:NTHI477_01262.
- Thioguanine + PRPP <=> PPi + H+ + 6-Thioguanosine monophosphate in the cytosol. 6-Thioguanosine Monophosphate:Diphosphate Phospho-D-Ribosyltransferase (EC 2.4.2.8), encoded by hiw:NTHI477_00584.
- 5-FU + Ribose 1-phosphate => 5-Fluorouridine + Phosphate in the cytosol. 5-fluorouridine:phosphate alpha-D-ribosyltransferase (EC 2.4.2.3), encoded by hiw:NTHI477_01325.
- 5-Fluorouridine + ATP <=> 5-Fluorouridine monophosphate + ADP + H+ in the cytosol. ATP:5-fluorouridine 5'-phosphotransferase (EC 2.7.1.48), encoded by hin:HI0132 or abat:CFX1CAM_0174.

Genes: cbla:CBLAS_0458, hih:NF38_04285, hit:NTHI0655, hin:HI0132, abat:CFX1CAM_0174, dau:Daud_2046, hiw:NTHI477_00312, hiw:NTHI477_01262, hiw:NTHI477_00584, hiw:NTHI477_01325

Subsystem: Drug metabolism - other enzymes